One subsystem of AGORA2 Burkholderia cenocepacia PC184, a genome-scale metabolic model of Burkholderia cenocepacia PC184, version 2.01: 4 reactions and 1 gene.

reaction | equation | compartment | EC | gene rule | PMID
N(alpha)-Benzyloxycarbonyl-L-leucine diffusion extracellular to periplasm | N(alpha)-Benzyloxycarbonyl-L-leucine [extracellular space] <=> N(alpha)-Benzyloxycarbonyl-L-leucine [periplasm] | several | - | - | -
Benzamide diffusion extracellular to periplasm | Benzamide [extracellular space] <=> Benzamide [periplasm] | several | - | - | -
Indole-3-pyruvate decarboxylase | H+ + Indolepyruvate <=> CO2 + indol-3-ylacetaldehyde | cytosol | 4.1.1.43, 4.1.1.74 | BCPG_RS22090 | -
Toluene diffusion extracellular to periplasm | Toluene [extracellular space] <=> Toluene [periplasm] | several | - | - | -

Subsystem: Transport, extracellular